One subsystem of GCF_964248195.1 (pascalaldo/bigg_models_data), a genome-scale metabolic model of an organism or community that the file does not name: 80 reactions and 117 genes.
The model file names no subsystems; reactions are grouped by the subsystem or pathway that their identifiers have in BiGG, VMH, KEGG or MetaCyc, so a group may be only a fragment of its pathway.

reaction | equation | compartment | EC | gene rule | PMID
1,3-propanediol dehydrogenase | 3-Hydroxypropanal + H+ + NADPH <=> 1,3-Propanediol + NADP+ | cytosol | - | CLOINNGCF_964248195_09465 | -
Arbutin 6-phosphate glucohydrolase | Arbutin 6-phosphate + H2O => D-Glucose 6-phosphate + Hydroquinone | cytosol | 3.2.1.86 | CLOINNGCF_964248195_05095 or CLOINNGCF_964248195_05850 or CLOINNGCF_964248195_07830 or CLOINNGCF_964248195_08175 or CLOINNGCF_964248195_11735 or (CLOINNGCF_964248195_05850 and CLOINNGCF_964248195_07830) | -
Phosphoglucomutase | D-Glucose 1-phosphate <=> D-Glucose 6-phosphate | cytosol | 5.4.2.2, 5.4.2.5, 5.4.2.8 | CLOINNGCF_964248195_03210 or CLOINNGCF_964248195_04360 or CLOINNGCF_964248195_05820 or CLOINNGCF_964248195_13415 | -
Acetyl-CoA:acetoacetyl-CoA transferase | Acetoacetate + Acetyl-CoA => Acetoacetyl-CoA + Acetate | cytosol | 2.8.3.8, 2.8.3.9 | CLOINNGCF_964248195_13545 | -
Adenosine hydrolase | Adenosine + H2O => Adenine + D-Ribose | cytosol | 3.2.2.1, 3.2.2.7, 3.2.2.8 | CLOINNGCF_964248195_18180 | -
Ribokinase | ATP + D-Ribose => ADP + H+ + Alpha-D-Ribose 5-phosphate | cytosol | 2.7.1.15 | CLOINNGCF_964248195_03400 or CLOINNGCF_964248195_09285 or CLOINNGCF_964248195_18185 | -
Phosphopentomutase | Alpha-D-Ribose 1-phosphate <=> Alpha-D-Ribose 5-phosphate | cytosol | 5.4.2.2, 5.4.2.7 | CLOINNGCF_964248195_18615 | -
Ribose 5-phosphate phosphatase | H2O + Alpha-D-Ribose 5-phosphate => Phosphate + D-Ribose | cytosol | - | CLOINNGCF_964248195_03100 or CLOINNGCF_964248195_03210 or CLOINNGCF_964248195_11070 or CLOINNGCF_964248195_11930 or CLOINNGCF_964248195_12230 | -
Alcohol dehydrogenase (butanol) | Butanol + NAD+ <=> Butanal + H+ + NADH | cytosol | 1.1.1.- | - | -
Allantoate amidohydrolase | Allantoate + 2 H2O + 2 H+ => CO2 + 2 Ammonium + (-)-Ureidoglycolate | cytosol | 3.5.3.9 | CLOINNGCF_964248195_19725 | -
N-acetylmannosamine 6-phosphate epimerase | N-Acetyl-D-mannosamine 6-phosphate <=> N-Acetyl-D-glucosamine 6-phosphate | cytosol | 5.1.3.9 | CLOINNGCF_964248195_06265 or CLOINNGCF_964248195_06915 | -
N-acetylglucosamine-6-phosphate deacetylase | N-Acetyl-D-glucosamine 6-phosphate + H2O => Acetate + D-Glucosamine 6-phosphate | cytosol | 3.5.1.25 | CLOINNGCF_964248195_02550 or CLOINNGCF_964248195_04070 or CLOINNGCF_964248195_12195 | -
Glucosamine-6-phosphate deaminase | D-Glucosamine 6-phosphate + H2O => D-Fructose 6-phosphate + Ammonium | cytosol | 3.5.99.6 | CLOINNGCF_964248195_12215 or CLOINNGCF_964248195_16220 or CLOINNGCF_964248195_18230 | -
D-fructose 6-phosphate phosphatase | D-Fructose 6-phosphate + H2O => D-Fructose + Phosphate | cytosol | - | CLOINNGCF_964248195_03100 or CLOINNGCF_964248195_03210 or CLOINNGCF_964248195_06480 or CLOINNGCF_964248195_11070 or CLOINNGCF_964248195_11930 or CLOINNGCF_964248195_12230 | -
Hexokinase (D-fructose:ATP) | ATP + D-Fructose => ADP + D-Fructose 6-phosphate + H+ | cytosol | 2.7.1.1, 2.7.1.4 | CLOINNGCF_964248195_04605 | -
Mannitol-1-phosphate 5-dehydrogenase | D-Mannitol 1-phosphate + NAD+ <=> D-Fructose 6-phosphate + H+ + NADH | cytosol | 1.1.1.17 | CLOINNGCF_964248195_09975 or CLOINNGCF_964248195_10340 or CLOINNGCF_964248195_10345 or CLOINNGCF_964248195_10475 | -
Mannose-6-phosphate isomerase | D-Mannose 6-phosphate <=> D-Fructose 6-phosphate | cytosol | 5.3.1.8 | CLOINNGCF_964248195_09995 or CLOINNGCF_964248195_14520 or CLOINNGCF_964248195_14675 or CLOINNGCF_964248195_20500 | -
Sorbitol-6-phosphate dehydrogenase | NAD+ + D-Sorbitol 6-phosphate <=> D-Fructose 6-phosphate + H+ + NADH | cytosol | 1.1.1.140 | CLOINNGCF_964248195_09665 | -
L-ascorbate 6-phosphate lactonase | L-ascorbate-6-phosphate + H2O => 3-keto-L-gulonate-6-phosphate + H+ | cytosol | 3.1.1.- | CLOINNGCF_964248195_10805 | -
3-keto-L-gulonate 6-phosphate decarboxylase | 3-keto-L-gulonate-6-phosphate + H+ => CO2 + L-Xylulose 5-phosphate | cytosol | 4.1.1.85 | - | -
L-xylulose 5-phosphate 3-epimerase | L-Xylulose 5-phosphate => L-Ribulose 5-phosphate | cytosol | 5.-.-.-, 5.1.3.22 | CLOINNGCF_964248195_10775 | -
L-ribulose-phosphate 4-epimerase | L-Ribulose 5-phosphate <=> D-Xylulose 5-phosphate | cytosol | 5.1.3.4 | CLOINNGCF_964248195_05885 or CLOINNGCF_964248195_06610 or CLOINNGCF_964248195_10780 | -
6-phospho-beta-glucosidase | 6-Phospho-beta-D-glucosyl-(1,4)-D-glucose + H2O => D-Glucose 6-phosphate + D-Glucose | cytosol | - | CLOINNGCF_964248195_05095 or CLOINNGCF_964248195_05850 or CLOINNGCF_964248195_07830 or CLOINNGCF_964248195_11735 | -
3,5-cyclic-nucleotide phosphodiesterase | Cyclic diguanosine monophosphate + H2O => 5-Phosphoguanylyl(3->5)guanosine + H+ | cytosol | - | CLOINNGCF_964248195_06570 or CLOINNGCF_964248195_07275 or CLOINNGCF_964248195_07500 or CLOINNGCF_964248195_08555 or CLOINNGCF_964248195_11280 or CLOINNGCF_964248195_13455 or CLOINNGCF_964248195_14845 or CLOINNGCF_964248195_14850 or CLOINNGCF_964248195_20595 | -
Cytidine hydrolase | Cytidine + H2O => Cytosine + D-Ribose | cytosol | 3.2.2.3, 3.2.2.8 | CLOINNGCF_964248195_18180 | -
Diacetylchitobiose-6-phosphate hydrolase | Diacetylchitobiose-6-phosphate + H2O => N-Acetyl-D-glucosamine 6-phosphate + N-Acetyl-D-glucosamine | cytosol | - | CLOINNGCF_964248195_21735 | -
Deoxyribokinase | ATP + Deoxyribose => 2-Deoxy-D-ribose 5-phosphate + ADP + H+ | cytosol | 2.7.1.15 | CLOINNGCF_964248195_09285 | -
Deoxyribose-phosphate aldolase | 2-Deoxy-D-ribose 5-phosphate => Acetaldehyde + Glyceraldehyde 3-phosphate | cytosol | 4.1.2.4 | CLOINNGCF_964248195_14630 or CLOINNGCF_964248195_14790 | -
Aldehyde dehydrogenase (acetaldehyde, NAD) | Acetaldehyde + H2O + NAD+ => Acetate + 2 H+ + NADH | cytosol | 1.2.1.3, 1.2.1.5 | CLOINNGCF_964248195_14115 | -
Aldehyde dehydrogenase (acetaldehyde, NADP) | Acetaldehyde + H2O + NADP+ => Acetate + 2 H+ + NADPH | cytosol | 1.2.1.-, 1.2.1.4, 1.2.1.5 | CLOINNGCF_964248195_09465 | -
Glyceraldehyde-3-phosphate phosphatase | Glyceraldehyde 3-phosphate + H2O => D-Glyceraldehyde + Phosphate | cytosol | - | CLOINNGCF_964248195_03210 | -
Alcohol dehydrogenase (glycerol) | D-Glyceraldehyde + H+ + NADH <=> Glycerol + NAD+ | cytosol | 1.1.1.21, 1.1.1.72 | CLOINNGCF_964248195_02880 | -
Glycerol dehydrogenase | Glycerol + NAD+ => Dihydroxyacetone + H+ + NADH | cytosol | 1.1.1.6 | CLOINNGCF_964248195_08715 | -
Dihydroxyacetone phosphotransferase | Dihydroxyacetone + Phosphoenolpyruvate => Dihydroxyacetone phosphate + Pyruvate | cytosol | 2.7.1.121 | CLOINNGCF_964248195_16520 or (CLOINNGCF_964248195_02865 and CLOINNGCF_964248195_16525) or (CLOINNGCF_964248195_06135 and CLOINNGCF_964248195_10045 and CLOINNGCF_964248195_15860) | -
Alkaline phosphatase | Dihydroxyacetone phosphate + H2O => Dihydroxyacetone + Phosphate | cytosol | 3.1.3.1, 3.1.3.2 | CLOINNGCF_964248195_03210 | -
L-fuculose 1-phosphate aldolase | L-Fuculose 1-phosphate <=> Dihydroxyacetone phosphate + L-Lactaldehyde | cytosol | 4.1.2.17 | CLOINNGCF_964248195_02855 or CLOINNGCF_964248195_04230 or CLOINNGCF_964248195_15950 | -
Glycerol-3-phosphate dehydrogenase (NADP) | Glycerol 3-phosphate + NADP+ <=> Dihydroxyacetone phosphate + H+ + NADPH | cytosol | 1.1.1.94 | CLOINNGCF_964248195_01630 or CLOINNGCF_964248195_15845 | -
Tagatose-bisphosphate aldolase | D-Tagatose 1,6-biphosphate <=> Dihydroxyacetone phosphate + Glyceraldehyde 3-phosphate | cytosol | 4.1.2.40 | CLOINNGCF_964248195_04240 or CLOINNGCF_964248195_09640 or (CLOINNGCF_964248195_09640 and CLOINNGCF_964248195_17910) or (CLOINNGCF_964248195_09640 and CLOINNGCF_964248195_20740) | -
Lactaldehyde dehydrogenase | H2O + L-Lactaldehyde + NAD+ => 2 H+ + L-Lactate + NADH | cytosol | 1.2.1.22 | CLOINNGCF_964248195_14115 | -
Glycerol kinase | ATP + Glycerol => ADP + Glycerol 3-phosphate + H+ | cytosol | 2.7.1.30 | CLOINNGCF_964248195_00090 | -
Glycerol-3-phosphatase | Glycerol 3-phosphate + H2O => Glycerol + Phosphate | cytosol | 3.1.3.2, 3.1.3.21 | CLOINNGCF_964248195_03100 or CLOINNGCF_964248195_11930 | -
Phosphopentomutase 2 (deoxyribose) | 2-Deoxy-D-ribose 1-phosphate <=> 2-Deoxy-D-ribose 5-phosphate | cytosol | 5.4.2.7 | CLOINNGCF_964248195_18615 | -
D-fructose 1-phosphate phosphatase | D-Fructose 1-phosphate + H2O => D-Fructose + Phosphate | cytosol | - | CLOINNGCF_964248195_03210 or CLOINNGCF_964248195_11070 or CLOINNGCF_964248195_11930 or CLOINNGCF_964248195_12230 | -
Beta-fructofuranosidase | H2O + Sucrose 6-phosphate => D-Fructose + D-Glucose 6-phosphate | cytosol | 3.2.1.26 | CLOINNGCF_964248195_04600 | -
Fructose-1-phosphate kinase | ATP + D-Fructose 1-phosphate => ADP + D-Fructose 1,6-bisphosphate + H+ | cytosol | 2.7.1.56 | CLOINNGCF_964248195_04670 or CLOINNGCF_964248195_14510 | -
Aldose-1-epimerase | Beta D-Galactose => D-Galactose | periplasm | 5.1.3.3 | CLOINNGCF_964248195_14420 | -
A-galactosidase (melibiose) | H2O + Melibiose => D-Galactose + D-Glucose | cytosol | 3.2.1.22 | CLOINNGCF_964248195_04055 | -
Galactokinase | ATP + D-Galactose <=> ADP + Alpha-D-Galactose 1-phosphate + H+ | cytosol | 2.7.1.6 | CLOINNGCF_964248195_14425 | -
Galactitol-1-phosphate dehydrogenase | Galactitol 1-phosphate + NAD+ <=> H+ + NADH + D-Tagatose 6-phosphate | cytosol | 1.1.1.251 | CLOINNGCF_964248195_05675 or CLOINNGCF_964248195_05915 or CLOINNGCF_964248195_13355 | -
Phosphofructokinase | ATP + D-Tagatose 6-phosphate => ADP + H+ + D-Tagatose 1,6-biphosphate | cytosol | 2.7.1.11, 2.7.1.144, 2.7.1.56 | CLOINNGCF_964248195_04670 or CLOINNGCF_964248195_12060 or CLOINNGCF_964248195_20740 | -
Hydroxypyruvate reductase (NADH) | H+ + Hydroxypyruvate + NADH => (R)-Glycerate + NAD+ | cytosol | 1.1.1.26, 1.1.1.29, 1.1.1.81 | CLOINNGCF_964248195_10390 or CLOINNGCF_964248195_10400 | -
Ketoinositol reductase | 2-Inosose + H+ + NADPH => Myo-Inositol + NADP+ | cytosol | - | CLOINNGCF_964248195_01920 or CLOINNGCF_964248195_06420 | -
2-O-alpha-mannosyl-6-phosphate-D-glycerate hydrolase | H2O + 2(alpha-D-Mannosyl-6-phosphate)-D-glycerate => (R)-Glycerate + D-Mannose 6-phosphate | cytosol | 3.2.1.170 | CLOINNGCF_964248195_13675 | -
Mannose 6-phosphate phosphatase | H2O + D-Mannose 6-phosphate => D-Mannose + Phosphate | cytosol | - | CLOINNGCF_964248195_03100 or CLOINNGCF_964248195_03210 or CLOINNGCF_964248195_06480 or CLOINNGCF_964248195_11930 or CLOINNGCF_964248195_12230 | -
Hexokinase (D-mannose:ATP) | ATP + D-Mannose => ADP + H+ + D-Mannose 6-phosphate | cytosol | 2.7.1.1, 2.7.1.7 | CLOINNGCF_964248195_06400 | -
Phosphomannomutase | D-Mannose 1-phosphate <=> D-Mannose 6-phosphate | cytosol | 5.4.2.8 | CLOINNGCF_964248195_15855 | -
2-Oxobutanoate formate lyase | 2-Oxobutanoate + CoA => Formate + Propanoyl-CoA | cytosol | 2.3.1.54 | CLOINNGCF_964248195_09120 or CLOINNGCF_964248195_14985 or CLOINNGCF_964248195_22050 or (CLOINNGCF_964248195_05160 and CLOINNGCF_964248195_06790) or (CLOINNGCF_964248195_06910 and CLOINNGCF_964248195_14980) or (CLOINNGCF_964248195_09120 and CLOINNGCF_964248195_22050) or (CLOINNGCF_964248195_17880 and CLOINNGCF_964248195_17885) | -
Phosphate acetyltransferase | Phosphate + Propanoyl-CoA => CoA + Propanoyl phosphate | cytosol | 2.3.1.222, 2.3.1.8 | CLOINNGCF_964248195_03415 | -
Propionate kinase | ADP + Propanoyl phosphate <=> ATP + Propionate (n-C3:0) | cytosol | 2.7.2.15 | CLOINNGCF_964248195_13145 | -
Phosphoglycolate phosphatase | 2-Phosphoglycolate + H2O => Glycolate + Phosphate | cytosol | 3.1.3.18 | CLOINNGCF_964248195_06005 or CLOINNGCF_964248195_06410 or CLOINNGCF_964248195_15720 or CLOINNGCF_964248195_16925 | -
Glycolate oxidase | Glycolate + Menaquinone 8 => Glyoxylate + Menaquinol 8 | cytosol | - | - | -
Sucrose hydrolyzing enzyme | H2O + Sucrose => D-Fructose + D-Glucose | cytosol | 2.4.1.10, 2.4.1.4, 2.4.1.9, 3.2.1.10, 3.2.1.20, 3.2.1.26, 3.2.1.48 | CLOINNGCF_964248195_04600 | -
Trehalose-6-phosphate hydrolase | H2O + Alpha,alpha'-Trehalose 6-phosphate => D-Glucose 6-phosphate + D-Glucose | cytosol | 3.2.1.122, 3.2.1.93 | CLOINNGCF_964248195_04830 | -
Alpha,alpha-trehalase (periplasm) | H2O + Trehalose => 2 D-Glucose | periplasm | 3.2.1.28 | - | -
UDPglucose 4-epimerase | UDPglucose <=> UDPgalactose | cytosol | 5.1.3.2 | CLOINNGCF_964248195_16030 or CLOINNGCF_964248195_19155 or CLOINNGCF_964248195_19955 or CLOINNGCF_964248195_20055 | -
Uridine hydrolase | H2O + Uridine => D-Ribose + Uracil | cytosol | 3.2.2.3 | CLOINNGCF_964248195_18180 | -
Xylose isomerase | D-Xylose <=> D-Xylulose | cytosol | 5.3.1.5 | - | -
Xylulokinase | ATP + D-Xylulose => ADP + H+ + D-Xylulose 5-phosphate | cytosol | 2.7.1.17 | CLOINNGCF_964248195_05685 | -
5-keto-D-gluconate 5-reductase | D-Gluconate + NAD+ <=> 5-Dehydro-D-gluconate + H+ + NADH | cytosol | - | CLOINNGCF_964248195_06455 | -
Amylomaltase (maltotriose) | Maltose + Maltotriose => D-Glucose + Maltotetraose | cytosol | 2.4.1.25 | CLOINNGCF_964248195_12605 | -
Amylomaltase (maltotetraose) | Maltose + Maltotetraose => D-Glucose + Maltopentaose | cytosol | 2.4.1.25 | CLOINNGCF_964248195_12605 | -
Amylomaltase (maltopentaose) | Maltose + Maltopentaose => D-Glucose + Maltohexaose | cytosol | 2.4.1.25 | CLOINNGCF_964248195_12605 | -
Amylomaltase (maltohexaose) | Maltose + Maltohexaose => D-Glucose + Maltoheptaose | cytosol | 2.4.1.25 | CLOINNGCF_964248195_12605 | -
Maltodextrin phosphorylase (maltoheptaose) | Maltoheptaose + Phosphate <=> D-Glucose 1-phosphate + Maltohexaose | cytosol | 2.4.1.1 | CLOINNGCF_964248195_12600 | -
Maltodextrin phosphorylase (maltopentaose) | Maltopentaose + Phosphate <=> D-Glucose 1-phosphate + Maltotetraose | cytosol | 2.4.1.1 | CLOINNGCF_964248195_12600 | -
Maltodextrin phosphorylase (maltohexaose) | Maltohexaose + Phosphate <=> D-Glucose 1-phosphate + Maltopentaose | cytosol | 2.4.1.1 | CLOINNGCF_964248195_12600 | -
Maltodextrin glucosidase (maltotetraose) | H2O + Maltotetraose => D-Glucose + Maltotriose | cytosol | - | - | -
Maltodextrin glucosidase (maltotriose) | H2O + Maltotriose => D-Glucose + Maltose | cytosol | 3.2.1.20 | - | -
Gluconokinase | ATP + D-Gluconate => 6-Phospho-D-gluconate + ADP + H+ | cytosol | 2.7.1.12 | - | -
Phosphogluconate phosphatase | 6-Phospho-D-gluconate + H2O => D-Gluconate + Phosphate | cytosol | - | CLOINNGCF_964248195_03210 | -

Subsystem: Alternate Carbon Metabolism